One subsystem of Path2Models BMID000000140563, a genome-scale metabolic model of Kineococcus radiotolerans (strain ATCC BAA-149 / DSM 14245 / SRS30216): 2 reactions and 1 gene.
The model assigns no subsystems; reactions are grouped by the KEGG pathway of their KEGG reaction, so a group may be only a fragment of its pathway. Arrows are two-way because the pipeline did not curate directions.

reaction | equation | compartment | EC | gene rule | PMID
3-methylcrotonyl-CoA:acetyl-CoA C-acyltransferase | CoA + 5-methyl-3-oxo-4-hexenoyl-CoA ⇌ acetyl-CoA(4-) + 3-methylbut-2-enoyl-CoA | intracellular | 2.3.1.16 | Krad_3502 | -
7-methyl-3-oxo-6-octenoyl-CoA:acetyl-CoA C-acyltransferase | CoA + 7-methyl-3-oxooct-6-enoyl-CoA OK ⇌ acetyl-CoA(4-) + 5-methylhex-4-enoyl-CoA | intracellular | 2.3.1.-, 2.3.1.16 | Krad_3502 | -

Subsystem: Geraniol degradation